# Pantothenate and CoA biosynthesis - Lactococcus lactis subsp. cremoris MG1363
KEGG pathway llm00770
Organism: Lactococcus lactis subsp. cremoris MG1363 (Prokaryotes > Bacteria > Bacilli > Lactococcus)
Genes are placed on KEGG's reference pathway by orthology. The organism may not use every step.
Class: Metabolism > Metabolism of cofactors and vitamins

Coenzyme A biosynthesis, pantothenate => CoA (module M00120, complete in this genome):
Step 1: Pantothenate => D-4'-Phosphopantothenate. ATP + Pantothenate <=> ADP + D-4'-Phosphopantothenate (R03018, EC 2.7.1.33). Catalysed by type I pantothenate kinase: coaA (llmg_1058).
Step 2: D-4'-Phosphopantothenate => (R)-4'-Phosphopantothenoyl-L-cysteine. CTP + D-4'-Phosphopantothenate + L-Cysteine <=> CMP + Diphosphate + (R)-4'-Phosphopantothenoyl-L-cysteine (R04231, EC 6.3.2.5). Catalysed by phosphopantothenate---cysteine ligase (CTP): dfpB (llmg_0544).
Step 3: (R)-4'-Phosphopantothenoyl-L-cysteine => Pantetheine 4'-phosphate. (R)-4'-Phosphopantothenoyl-L-cysteine <=> Pantetheine 4'-phosphate + CO2 (R03269, EC 4.1.1.36). Catalysed by phosphopantothenoylcysteine decarboxylase: dfpA (llmg_0543).
Step 4: Pantetheine 4'-phosphate <=> Dephospho-CoA. ATP + Pantetheine 4'-phosphate <=> Diphosphate + Dephospho-CoA (R03035, EC 2.7.7.3). Catalysed by pantetheine-phosphate adenylyltransferase: kdtB (llmg_2443).
Step 5: Dephospho-CoA => CoA. ATP + Dephospho-CoA <=> ADP + CoA (R00130, EC 2.7.1.24). Catalysed by dephospho-CoA kinase: coaE (llmg_0630).

Further reactions:
  2-Dehydropantoate <=> (R)-Pantoate. (R)-Pantoate + NADP+ <=> 2-Dehydropantoate + NADPH + H+ (R02472, EC 1.1.1.169). Catalysed by 2-dehydropantoate 2-reductase: panE (llmg_1131).
  L-Valine <=> 3-Methyl-2-oxobutanoic acid. L-Valine + 2-Oxoglutarate <=> 3-Methyl-2-oxobutanoic acid + L-Glutamate (R01214, EC 2.6.1.42). Catalysed by branched-chain amino acid aminotransferase: ilvE (llmg_1181).
  CoA + Apo-[acyl-carrier protein] => Acyl-carrier protein + Adenosine 3',5'-bisphosphate. CoA + Apo-[acyl-carrier protein] <=> Adenosine 3',5'-bisphosphate + Acyl-carrier protein (R01625, EC 2.7.8.7). Catalysed by holo-[acyl-carrier protein] synthase: acpS (llmg_1705).
  Pyruvate => (S)-2-Acetolactate. (S)-2-Acetolactate + CO2 <=> 2 Pyruvate (R00226, EC 2.2.1.6). Catalysed by acetolactate synthase I/II/III large subunit: ilvB (llmg_1279), als (llmg_1309); acetolactate synthase I/III small subunit: ilvN (llmg_1278).
  (S)-2-Acetolactate => (R)-2,3-Dihydroxy-3-methylbutanoate. (R)-2,3-Dihydroxy-3-methylbutanoate + NADP+ <=> (S)-2-Acetolactate + NADPH + H+ (R04439, EC 1.1.1.86). Catalysed by ketol-acid reductoisomerase: ilvC (llmg_1277).
  (R)-2,3-Dihydroxy-3-methylbutanoate => 3-Methyl-2-oxobutanoic acid. (R)-2,3-Dihydroxy-3-methylbutanoate <=> 3-Methyl-2-oxobutanoic acid + H2O (R04441, EC 4.2.1.9). Catalysed by dihydroxy-acid dehydratase: ilvD (llmg_1280).
  Pantetheine => Pantetheine 4'-phosphate. ATP + Pantetheine <=> ADP + Pantetheine 4'-phosphate (R02971, EC 2.7.1.33). Catalysed by type I pantothenate kinase: coaA.
  N-((R)-Pantothenoyl)-L-cysteine => (R)-4'-Phosphopantothenoyl-L-cysteine. ATP + N-((R)-Pantothenoyl)-L-cysteine <=> ADP + (R)-4'-Phosphopantothenoyl-L-cysteine (R04391, EC 2.7.1.33). Catalysed by type I pantothenate kinase: coaA.

Modules complete in this genome:
  Valine/isoleucine biosynthesis, pyruvate => valine / 2-oxobutanoate => isoleucine (M00019)
  Coenzyme A biosynthesis, pantothenate => CoA (M00120)
